A KEGG organism pathway
Organism: Mycobacterium tuberculosis CCDC5079 (Prokaryotes > Bacteria > Actinomycetota > Mycobacterium) (part 2 of 2)
Projected from a reference pathway through KEGG orthologs, so not all of it need apply to this organism.

## Further reactions
- L-Serine <=> 5,10-Methylenetetrahydromethanopterin. L-Serine + 5,6,7,8-Tetrahydromethanopterin <=> 5,10-Methylenetetrahydromethanopterin + Glycine + H2O (R09099, EC 2.1.2.1). Catalysed by glycine hydroxymethyltransferase: glyA2, glyA.
- 2-Phospho-D-glycerate <=> 3-Phospho-D-glycerate (R01518, EC 5.4.2.11). Catalysed by 2,3-bisphosphoglycerate-dependent phosphoglycerate mutase: gpm1 (CFBS_0509).
- alpha-D-Glucose 6-phosphate <=> beta-D-Fructose 6-phosphate (R02740, EC 5.3.1.9). Catalysed by glucose-6-phosphate isomerase: pgi.
- S-(Hydroxymethyl)glutathione <=> S-Formylglutathione. S-(Hydroxymethyl)glutathione + NAD+ <=> S-Formylglutathione + NADH + H+ (R06983, EC 1.1.1.284). Catalysed by S-(hydroxymethyl)glutathione dehydrogenase / alcohol dehydrogenase: adhB (CFBS_0800).
- L-Aspartate 4-semialdehyde <=> (2S,4S)-4-Hydroxy-2,3,4,5-tetrahydrodipicolinate. L-Aspartate 4-semialdehyde + Pyruvate <=> (2S,4S)-4-Hydroxy-2,3,4,5-tetrahydrodipicolinate + H2O (R10147, EC 4.3.3.7). Catalysed by 4-hydroxy-tetrahydrodipicolinate synthase: dapA (CFBS_2906).
- 3-Hydroxypimeloyl-CoA <=> 3-Oxopimeloyl-CoA. 3-Hydroxypimeloyl-CoA + NAD+ <=> 3-Oxopimeloyl-CoA + NADH + H+ (R05305, EC 1.1.1.35). Catalysed by 3-hydroxyacyl-CoA dehydrogenase / enoyl-CoA hydratase / 3-hydroxybutyryl-CoA epimerase: fadB.
- 3-Oxopimeloyl-CoA <=> Glutaryl-CoA. 3-Oxopimeloyl-CoA + CoA <=> Glutaryl-CoA + Acetyl-CoA (R05586, EC 2.3.1.16). Catalysed by acetyl-CoA acyltransferase: fadA5, fadA6, ltp1.
- Urea <=> HCO3- + Ammonia. Urea + 2 H2O <=> HCO3- + 2 Ammonia (R13420, EC 3.5.1.5). Catalysed by urease subunit alpha: ureC (CFBS_1942); urease subunit beta: ureB (CFBS_1941); urease subunit gamma: ureA (CFBS_1940).
- Ammonia <=> L-Glutamine. ATP + L-Glutamate + Ammonia <=> ADP + Orthophosphate + L-Glutamine (R00253, EC 6.3.1.2). Catalysed by glutamine synthetase: glnA3 (CFBS_1970), glnA1 (CFBS_2350), glnA2 (CFBS_2352), glnA4 (CFBS_3017).
- Acrylic acid <=> Acrylamide. Acrylic acid + Ammonia <=> Acrylamide + H2O (R05551, EC 3.5.1.4). Catalysed by amidase: amiB2 (CFBS_1344), amiA2 (CFBS_2502), amiC (CFBS_3045), CFBS_3353, amiD (CFBS_3577).
- 3'-Phosphoadenylyl sulfate <=> Adenylyl sulfate. 3'-Phosphoadenylyl sulfate + H2O <=> Adenylyl sulfate + Orthophosphate (R00508, EC 3.1.3.7). Catalysed by 3'(2'), 5'-bisphosphate nucleotidase: cysQ (CFBS_2258); bifunctional oligoribonuclease and PAP phosphatase NrnA: CFBS_2992.
- O-Succinyl-L-homoserine + Hydrogen sulfide <=> L-Homocysteine + Succinate (R01288, EC 2.5.1.48, 2.5.1.-). Catalysed by cystathionine gamma-synthase: metB (CFBS_1141); O-succinylhomoserine sulfhydrylase: metZ (CFBS_0406).
- Hydrogen sulfide <=> Polysulfide. n Hydrogen sulfide + n Quinone <=> Polysulfide + n Hydroquinone (R10152, EC 1.8.5.4). Catalysed by sulfide:quinone oxidoreductase: CFBS_0347.
- Methanethiol <=> Dimethyl sulfide. S-Adenosyl-L-methionine + Methanethiol <=> S-Adenosyl-L-homocysteine + Dimethyl sulfide (R11546, EC 2.1.1.334). Catalysed by methanethiol S-methyltransferase: CFBS_3427.
- Thiosulfate <=> Sulfite. Thiosulfate + Cyanide ion <=> Sulfite + Thiocyanate (R01931, EC 2.8.1.1). Catalysed by thiosulfate/3-mercaptopyruvate sulfurtransferase: CFBS_0856, sseB (CFBS_2421), cysA3 (CFBS_3287), sseA (CFBS_3474).
- D-Glucose 1-phosphate <=> UDP-glucose. UTP + D-Glucose 1-phosphate <=> Diphosphate + UDP-glucose (R00289, EC 2.7.7.9). Catalysed by UTP--glucose-1-phosphate uridylyltransferase: galU (CFBS_1045).
- UDP-glucose <=> UDP-glucuronate. UDP-glucose + H2O + 2 NAD+ <=> UDP-glucuronate + 2 NADH + 2 H+ (R00286, EC 1.1.1.22). Catalysed by UDPglucose 6-dehydrogenase: udgA (CFBS_0339).
- O-Phospho-L-serine <=> L-Serine. O-Phospho-L-serine + H2O <=> L-Serine + Orthophosphate (R00582, EC 3.1.3.3). Catalysed by phosphoserine phosphatase: serB2 (CFBS_3210).
- Ethanol <=> Acetaldehyde. Ethanol + NADP+ <=> Acetaldehyde + NADPH + H+ (R00746, EC 1.1.1.2). Catalysed by alcohol dehydrogenase (NADP+): adhC (CFBS_3213).
- Ethanol <=> Acetaldehyde. Ethanol + NAD+ <=> Acetaldehyde + NADH + H+ (R00754, EC 1.1.1.1). Catalysed by alcohol dehydrogenase: adh (CFBS_1631); S-(hydroxymethyl)glutathione dehydrogenase / alcohol dehydrogenase: adhB; alcohol dehydrogenase, propanol-preferring: adhA (CFBS_1954).
- D-Fructose 1-phosphate <=> Glycerone phosphate. D-Fructose 1-phosphate <=> Glycerone phosphate + D-Glyceraldehyde (R02568, EC 4.1.2.13). Catalysed by fructose-bisphosphate aldolase, class II: fba.
- beta-D-Glucose <=> beta-D-Glucose 6-phosphate. ATP + beta-D-Glucose <=> ADP + beta-D-Glucose 6-phosphate (R01600, EC 2.7.1.2). Catalysed by glucokinase: CFBS_0682.
- beta-D-Glucose <=> beta-D-Glucose 6-phosphate. Polyphosphate + beta-D-Glucose <=> Polyphosphate + beta-D-Glucose 6-phosphate (R02187, EC 2.7.1.63). Catalysed by polyphosphate glucokinase: ppgK (CFBS_2854).
- alpha-D-Glucose <=> alpha-D-Glucose 6-phosphate. ATP + alpha-D-Glucose <=> ADP + alpha-D-Glucose 6-phosphate (R01786, EC 2.7.1.2). Catalysed by glucokinase: CFBS_0682.
- alpha-D-Glucose <=> alpha-D-Glucose 6-phosphate. Polyphosphate + alpha-D-Glucose <=> Polyphosphate + alpha-D-Glucose 6-phosphate (R02189, EC 2.7.1.63). Catalysed by polyphosphate glucokinase: ppgK.
- D-Glucose 1-phosphate <=> alpha-D-Glucose 6-phosphate (R00959, EC 5.4.2.2). Catalysed by phosphoglucomutase: pgmA (CFBS_3236).
- Butanal <=> Butanoyl-CoA. Butanal + CoA + NAD+ <=> Butanoyl-CoA + NADH + H+ (R01172, EC 1.2.1.10). Catalysed by acetaldehyde dehydrogenase: CFBS_3751.
- Benzoyl phosphate <=> Benzoate. Benzoyl phosphate + H2O <=> Benzoate + Orthophosphate (R01421, EC 3.6.1.7). Catalysed by acylphosphatase: acyP (CFBS_3080).
- Cholesterol <=> Cholest-4-en-3-one. Cholesterol + Oxygen <=> Cholest-4-en-3-one + Hydrogen peroxide (R01459, EC 1.1.3.6). Catalysed by cholesterol oxidase: choD (CFBS_3613).
- Cholest-4-en-3-one <=> Delta4-Dafachronic acid. Cholest-4-en-3-one + 6 Reduced ferredoxin + 6 H+ + 3 Oxygen <=> Delta4-Dafachronic acid + 6 Oxidized ferredoxin + 4 H2O (R11357, EC 1.14.15.29). Catalysed by cholest-4-en-3-one 26-monooxygenase: cyp125 (CFBS_3761).
- Delta4-Dafachronic acid <=> (25S)-3-Oxocholest-4-en-26-oyl-CoA. ATP + Delta4-Dafachronic acid + CoA <=> AMP + Diphosphate + (25S)-3-Oxocholest-4-en-26-oyl-CoA (R10770, EC 6.2.1.42). Catalysed by 3-oxocholest-4-en-26-oate---CoA ligase: fadD19 (CFBS_3731).
- (25S)-3-Oxocholest-4-en-26-oyl-CoA <=> 3-Oxocholest-4,24-dien-26-oyl-CoA. (25S)-3-Oxocholest-4-en-26-oyl-CoA + Acceptor <=> 3-Oxocholest-4,24-dien-26-oyl-CoA + Reduced acceptor (R13463, EC 1.3.99.-). Catalysed by 3-oxocholest-4-en-26-oyl-CoA dehydrogenase alpha subunit: fadE26 (CFBS_3720); 3-oxocholest-4-en-26-oyl-CoA dehydrogenase beta subunit: fadE27 (CFBS_3721).
- Cholest-4-en-3-one <=> (25R)-3-Oxocholest-4-en-26-oate. Cholest-4-en-3-one + 6 Reduced [2Fe-2S] ferredoxin + 3 Oxygen <=> (25R)-3-Oxocholest-4-en-26-oate + 6 Oxidized [2Fe-2S] ferredoxin + 4 H2O (R11361, EC 1.14.15.28). Catalysed by cholest-4-en-3-one 26-monooxygenase: cyp142 (CFBS_3734).
- (25R)-3-Oxocholest-4-en-26-oate <=> (25R)-3-Oxocholest-4-en-26-oyl-CoA. (25R)-3-Oxocholest-4-en-26-oate + ATP + CoA <=> (25R)-3-Oxocholest-4-en-26-oyl-CoA + AMP + Diphosphate (R13461, EC 6.2.1.42). Catalysed by 3-oxocholest-4-en-26-oate---CoA ligase: fadD19.
- Pyridoxamine <=> Pyridoxal. Pyridoxamine + H2O + Oxygen <=> Pyridoxal + Ammonia + Hydrogen peroxide (R01710, EC 1.4.3.5). Catalysed by pyridoxamine 5'-phosphate oxidase: pdxH (CFBS_2759).
- Pyridoxine <=> Pyridoxal. Pyridoxine + Oxygen <=> Pyridoxal + Hydrogen peroxide (R01711, EC 1.4.3.5). Catalysed by pyridoxamine 5'-phosphate oxidase: pdxH.
- L-Homoserine <=> O-Phospho-L-homoserine. ATP + L-Homoserine <=> ADP + O-Phospho-L-homoserine (R01771, EC 2.7.1.39). Catalysed by homoserine kinase: thrB (CFBS_1378).
- O-Phospho-L-homoserine <=> L-Threonine. O-Phospho-L-homoserine + H2O <=> L-Threonine + Orthophosphate (R01466, EC 4.2.3.1). Catalysed by threonine synthase: thrC (CFBS_1377).
- L-Homoserine <=> L-Aspartate 4-semialdehyde. L-Homoserine + NAD+ <=> L-Aspartate 4-semialdehyde + NADH + H+ (R01773, EC 1.1.1.3). Catalysed by homoserine dehydrogenase: thrA (CFBS_1376).
- L-Homoserine <=> L-Aspartate 4-semialdehyde. L-Homoserine + NADP+ <=> L-Aspartate 4-semialdehyde + NADPH + H+ (R01775, EC 1.1.1.3). Catalysed by homoserine dehydrogenase: thrA.
- L-Homoserine <=> O-Succinyl-L-homoserine. Succinyl-CoA + L-Homoserine <=> CoA + O-Succinyl-L-homoserine (R01777, EC 2.3.1.46). Catalysed by homoserine O-acetyltransferase/O-succinyltransferase: metX (CFBS_3540).
- Androstenedione <=> Androsta-1,4-diene-3,17-dione. Androstenedione + Acceptor <=> Androsta-1,4-diene-3,17-dione + Reduced acceptor (R09884, EC 1.3.99.4). Catalysed by 3-oxosteroid 1-dehydrogenase: CFBS_3753.
- Androsta-1,4-diene-3,17-dione <=> 9alpha-Hydroxyandrosta-1,4-diene-3,17-dione. Androsta-1,4-diene-3,17-dione + 2 Reduced ferredoxin + 2 H+ + Oxygen <=> 9alpha-Hydroxyandrosta-1,4-diene-3,17-dione + 2 Oxidized ferredoxin + H2O (R09860, EC 1.14.15.30). Catalysed by 3-ketosteroid 9alpha-monooxygenase subunit A: CFBS_3742; 3-ketosteroid 9alpha-monooxygenase subunit B: hmp (CFBS_3788).
- 3-Hydroxy-9,10-secoandrosta-1,3,5(10)-triene-9,17-dione <=> 3,4-Dihydroxy-9,10-secoandrosta-1,3,5(10)-triene-9,17-dione. 3-Hydroxy-9,10-secoandrosta-1,3,5(10)-triene-9,17-dione + Reduced FMN + Oxygen <=> 3,4-Dihydroxy-9,10-secoandrosta-1,3,5(10)-triene-9,17-dione + FMN + H2O (R09819, EC 1.14.14.12). Catalysed by 3-hydroxy-9,10-secoandrosta-1,3,5(10)-triene-9,17-dione monooxygenase: CFBS_3787.
- 3,4-Dihydroxy-9,10-secoandrosta-1,3,5(10)-triene-9,17-dione <=> 3-Hydroxy-5,9,17-trioxo-4,5:9,10-disecoandrosta-1(10),2-dien-4-oate. 3,4-Dihydroxy-9,10-secoandrosta-1,3,5(10)-triene-9,17-dione + Oxygen <=> 3-Hydroxy-5,9,17-trioxo-4,5:9,10-disecoandrosta-1(10),2-dien-4-oate (R04597, EC 1.13.11.25). Catalysed by 3,4-dihydroxy-9,10-secoandrosta-1,3,5(10)-triene-9,17-dione 4,5-dioxygenase: bphC (CFBS_3785).
- Links 3-Hydroxy-5,9,17-trioxo-4,5:9,10-disecoandrosta-1(10),2-dien-4-oate and 3-[(3aS,4S,7aS)-7a-Methyl-1,5-dioxo-octahydro-1H-inden-4-yl]propanoate. 3-Hydroxy-5,9,17-trioxo-4,5:9,10-disecoandrosta-1(10),2-dien-4-oate + H2O <=> 3-[(3aS,4S,7aS)-7a-Methyl-1,5-dioxo-octahydro-1H-inden-4-yl]propanoate + (2Z,4Z)-2-Hydroxyhexa-2,4-dienoate (R09883, EC 3.7.1.17). Catalysed by 4,5:9,10-diseco-3-hydroxy-5,9,17-trioxoandrosta-1(10),2-diene-4-oate hydrolase: bphD (CFBS_3786).
- 3-[(3aS,4S,7aS)-7a-Methyl-1,5-dioxo-octahydro-1H-inden-4-yl]propanoate <=> 3-[(3aS,4S,7aS)-7a-Methyl-1,5-dioxo-octahydro-1H-inden-4-yl]propanoyl-CoA. ATP + 3-[(3aS,4S,7aS)-7a-Methyl-1,5-dioxo-octahydro-1H-inden-4-yl]propanoate + CoA <=> AMP + Diphosphate + 3-[(3aS,4S,7aS)-7a-Methyl-1,5-dioxo-octahydro-1H-inden-4-yl]propanoyl-CoA (R10769, EC 6.2.1.41). Catalysed by HIP---CoA ligase: fadD3 (CFBS_3777).
- 3-[(3aS,4S,7aS)-7a-Methyl-1,5-dioxo-octahydro-1H-inden-4-yl]propanoyl-CoA <=> 3-[(3aS,4S,5R,7aS)-5-Hydroxy-7a-methyl-1-oxooctahydro-1H-inden-4-yl]propanoyl-CoA (R13475, EC 1.1.-.-). Catalysed by hydroxylacyl dehydrogenase: CFBS_3775.
- N-Succinyl-LL-2,6-diaminoheptanedioate <=> LL-2,6-Diaminoheptanedioate. N-Succinyl-LL-2,6-diaminoheptanedioate + H2O <=> Succinate + LL-2,6-Diaminoheptanedioate (R02734, EC 3.5.1.18). Catalysed by succinyl-diaminopimelate desuccinylase: dapE (CFBS_1280).
- LL-2,6-Diaminoheptanedioate <=> meso-2,6-Diaminoheptanedioate (R02735, EC 5.1.1.7). Catalysed by diaminopimelate epimerase: dapF (CFBS_2878).
- meso-2,6-Diaminoheptanedioate <=> L-Lysine. meso-2,6-Diaminoheptanedioate <=> L-Lysine + CO2 (R00451, EC 4.1.1.20). Catalysed by diaminopimelate decarboxylase: lysA (CFBS_1375).
- L-Fuculose 1-phosphate <=> (S)-Lactaldehyde + Glycerone phosphate. L-Fuculose 1-phosphate <=> Glycerone phosphate + (S)-Lactaldehyde (R02262, EC 4.1.2.17). Catalysed by L-fuculose-phosphate aldolase: fucA (CFBS_0763).
- 2-Carboxy-2,5-dihydro-5-oxofuran-2-acetate <=> 2-Oxo-2,3-dihydrofuran-5-acetate. 2-Carboxy-2,5-dihydro-5-oxofuran-2-acetate <=> 2-Oxo-2,3-dihydrofuran-5-acetate + CO2 (R03470, EC 4.1.1.44). Catalysed by 4-carboxymuconolactone decarboxylase: cmd (CFBS_0810).
- D-Allose 6-phosphate <=> D-Allulose 6-phosphate (R09030, EC 5.3.1.6). Catalysed by ribose 5-phosphate isomerase B: CFBS_2611.
- 7-Methyl-3-oxo-6-octenoyl-CoA <=> 5-Methylhex-4-enoyl-CoA + Acetyl-CoA. 7-Methyl-3-oxo-6-octenoyl-CoA + CoA <=> 5-Methylhex-4-enoyl-CoA + Acetyl-CoA (R08091, EC 2.3.1.16). Catalysed by acetyl-CoA acyltransferase: fadA5, fadA6, ltp1.
- (2E)-5-Methylhexa-2,4-dienoyl-CoA <=> 3-Hydroxy-5-methylhex-4-enoyl-CoA. (2E)-5-Methylhexa-2,4-dienoyl-CoA + H2O <=> 3-Hydroxy-5-methylhex-4-enoyl-CoA (R08093, EC 4.2.1.17). Catalysed by enoyl-CoA hydratase: echA8, echA12, echA14, echA17; 3-hydroxyacyl-CoA dehydrogenase / enoyl-CoA hydratase / 3-hydroxybutyryl-CoA epimerase: fadB.
- 3-Hydroxy-5-methylhex-4-enoyl-CoA <=> 5-Methyl-3-oxo-4-hexenoyl-CoA. 3-Hydroxy-5-methylhex-4-enoyl-CoA + NAD+ <=> 5-Methyl-3-oxo-4-hexenoyl-CoA + NADH + H+ (R08094, EC 1.1.1.35). Catalysed by 3-hydroxyacyl-CoA dehydrogenase / enoyl-CoA hydratase / 3-hydroxybutyryl-CoA epimerase: fadB.
- 5-Methyl-3-oxo-4-hexenoyl-CoA <=> 3-Methylcrotonyl-CoA. 5-Methyl-3-oxo-4-hexenoyl-CoA + CoA <=> 3-Methylcrotonyl-CoA + Acetyl-CoA (R08095, EC 2.3.1.16). Catalysed by acetyl-CoA acyltransferase: fadA5, fadA6, ltp1.
- O-Phospho-L-serine <=> 3-Phosphonooxypyruvate. O-Phospho-L-serine + 2-Oxoglutarate <=> 3-Phosphonooxypyruvate + L-Glutamate (R04173, EC 2.6.1.52). Catalysed by phosphoserine aminotransferase: serC (CFBS_0927).
- 2,3,4,5-Tetrahydrodipicolinate <=> (2S,4S)-4-Hydroxy-2,3,4,5-tetrahydrodipicolinate. 2,3,4,5-Tetrahydrodipicolinate + NAD+ + H2O <=> (2S,4S)-4-Hydroxy-2,3,4,5-tetrahydrodipicolinate + NADH + H+ (R04198, EC 1.17.1.8). Catalysed by 4-hydroxy-tetrahydrodipicolinate reductase: dapB (CFBS_2930).
- 2,3,4,5-Tetrahydrodipicolinate <=> (2S,4S)-4-Hydroxy-2,3,4,5-tetrahydrodipicolinate. 2,3,4,5-Tetrahydrodipicolinate + NADP+ + H2O <=> (2S,4S)-4-Hydroxy-2,3,4,5-tetrahydrodipicolinate + NADPH + H+ (R04199, EC 1.17.1.8). Catalysed by 4-hydroxy-tetrahydrodipicolinate reductase: dapB.
- Protoanemonin <=> cis-Acetylacrylate. Protoanemonin + H2O <=> cis-Acetylacrylate (R05510, EC 3.1.1.45). Catalysed by carboxymethylenebutenolidase: CFBS_2175, CFBS_2922.
- 2,3,4,5-Tetrahydrodipicolinate <=> N-Succinyl-2-L-amino-6-oxoheptanedioate. Succinyl-CoA + 2,3,4,5-Tetrahydrodipicolinate + H2O <=> CoA + N-Succinyl-2-L-amino-6-oxoheptanedioate (R04365, EC 2.3.1.117). Catalysed by 2,3,4,5-tetrahydropyridine-2,6-dicarboxylate N-succinyltransferase: CFBS_1279.
- N-Succinyl-LL-2,6-diaminoheptanedioate <=> N-Succinyl-2-L-amino-6-oxoheptanedioate. N-Succinyl-LL-2,6-diaminoheptanedioate + 2-Oxoglutarate <=> N-Succinyl-2-L-amino-6-oxoheptanedioate + L-Glutamate (R04475, EC 2.6.1.17). Catalysed by acetylornithine/N-succinyldiaminopimelate aminotransferase: argD (CFBS_1746); N-succinyldiaminopimelate aminotransferase: CFBS_0901.
- cis-4-Carboxymethylenebut-2-en-4-olide <=> 2-Maleylacetate. cis-4-Carboxymethylenebut-2-en-4-olide + H2O <=> 2-Maleylacetate (R03893, EC 3.1.1.45). Catalysed by carboxymethylenebutenolidase: CFBS_2175, CFBS_2922.
- 1,2-Dichloroethane <=> 2-Chloroethanol. 1,2-Dichloroethane + H2O <=> 2-Chloroethanol + Hydrochloric acid (R05284, EC 3.8.1.5). Catalysed by haloalkane dehalogenase: CFBS_1925, CFBS_2425, dhaA (CFBS_2730).
- Chloroacetaldehyde <=> Chloroacetic acid. Chloroacetaldehyde + NAD+ + H2O <=> Chloroacetic acid + NADH + H+ (R05286, EC 1.2.1.3). Catalysed by aldehyde dehydrogenase (NAD+): CFBS_0158, CFBS_0239, aldA.
- trans-1,3-Dichloropropene <=> trans-3-Chloro-2-propene-1-ol. trans-1,3-Dichloropropene + H2O <=> trans-3-Chloro-2-propene-1-ol + Hydrochloric acid (R05367, EC 3.8.1.5). Catalysed by haloalkane dehalogenase: CFBS_1925, CFBS_2425, dhaA.
- trans-3-Chloro-2-propene-1-ol <=> trans-3-Chloroallyl aldehyde. trans-3-Chloro-2-propene-1-ol + NAD+ <=> trans-3-Chloroallyl aldehyde + NADH + H+ (R05233, EC 1.1.1.1). Catalysed by alcohol dehydrogenase: adh; S-(hydroxymethyl)glutathione dehydrogenase / alcohol dehydrogenase: adhB; alcohol dehydrogenase, propanol-preferring: adhA.
- trans-3-Chloroallyl aldehyde <=> trans-3-Chloroacrylic acid. trans-3-Chloroallyl aldehyde + H2O <=> trans-3-Chloroacrylic acid + 2 H+ (R05237, EC 1.2.1.3). Catalysed by aldehyde dehydrogenase (NAD+): CFBS_0158, CFBS_0239, aldA.
- cis-1,3-Dichloropropene <=> cis-3-Chloro-2-propene-1-ol. cis-1,3-Dichloropropene + H2O <=> cis-3-Chloro-2-propene-1-ol + Hydrochloric acid (R05368, EC 3.8.1.5). Catalysed by haloalkane dehalogenase: CFBS_1925, CFBS_2425, dhaA.
- cis-3-Chloro-2-propene-1-ol <=> cis-3-Chloroallyl aldehyde. cis-3-Chloro-2-propene-1-ol + NAD+ <=> cis-3-Chloroallyl aldehyde + NADH + H+ (R05234, EC 1.1.1.1). Catalysed by alcohol dehydrogenase: adh; S-(hydroxymethyl)glutathione dehydrogenase / alcohol dehydrogenase: adhB; alcohol dehydrogenase, propanol-preferring: adhA.
- cis-3-Chloroallyl aldehyde <=> cis-3-Chloroacrylic acid. cis-3-Chloroallyl aldehyde + H2O <=> cis-3-Chloroacrylic acid + 2 H+ (R05238, EC 1.2.1.3). Catalysed by aldehyde dehydrogenase (NAD+): CFBS_0158, CFBS_0239, aldA.
- 1,3,4,6-Tetrachloro-1,4-cyclohexadiene <=> 2,4,5-Trichloro-2,5-cyclohexadiene-1-ol. 1,3,4,6-Tetrachloro-1,4-cyclohexadiene + H2O <=> 2,4,5-Trichloro-2,5-cyclohexadiene-1-ol + Hydrochloric acid (R05369, EC 3.8.1.5). Catalysed by haloalkane dehalogenase: CFBS_1925, CFBS_2425, dhaA.
- 2,4,5-Trichloro-2,5-cyclohexadiene-1-ol <=> 2,5-Dichloro-2,5-cyclohexadiene-1,4-diol. 2,4,5-Trichloro-2,5-cyclohexadiene-1-ol + H2O <=> 2,5-Dichloro-2,5-cyclohexadiene-1,4-diol + Hydrochloric acid (R05370, EC 3.8.1.5). Catalysed by haloalkane dehalogenase: CFBS_1925, CFBS_2425, dhaA.
- Hydroxylaminobenzene <=> 2-Aminophenol. 2-Aminophenol <=> Hydroxylaminobenzene (R05383, EC 5.4.4.1). Catalysed by (hydroxyamino)benzene mutase: hab (CFBS_3246).
- Benzoylacetyl-CoA <=> Benzoyl-CoA. Benzoylacetyl-CoA + CoA <=> Benzoyl-CoA + Acetyl-CoA (R05506, EC 2.3.1.16). Catalysed by acetyl-CoA acyltransferase: fadA5, fadA6, ltp1.
- Phenylpropanoate <=> cis-3-(Carboxy-ethyl)-3,5-cyclo-hexadiene-1,2-diol. Phenylpropanoate + Oxygen + NADH + H+ <=> cis-3-(Carboxy-ethyl)-3,5-cyclo-hexadiene-1,2-diol + NAD+ (R06782, EC 1.14.12.19). Catalysed by 3-phenylpropionate/trans-cinnamate dioxygenase ferredoxin reductase component: CFBS_1961.
- cis-2-Chloro-4-carboxymethylenebut-2-en-1,4-olide <=> 2-Chloromaleylacetate. cis-2-Chloro-4-carboxymethylenebut-2-en-1,4-olide + H2O <=> 2-Chloromaleylacetate (R05511, EC 3.1.1.45). Catalysed by carboxymethylenebutenolidase: CFBS_2175, CFBS_2922.
- trans-4-Carboxymethylenebut-2-en-4-olide <=> 2-Maleylacetate. trans-4-Carboxymethylenebut-2-en-4-olide + H2O <=> 2-Maleylacetate (R06838, EC 3.1.1.45). Catalysed by carboxymethylenebutenolidase: CFBS_2175, CFBS_2922.
- (R)-Limonene <=> Limonene-1,2-epoxide. (R)-Limonene + NADH + Oxygen + H+ <=> Limonene-1,2-epoxide + NAD+ + H2O (R06398, EC 1.14.13.107). Catalysed by limonene 1,2-monooxygenase: CFBS_3834.
- Limonene-1,2-epoxide <=> Limonene-1,2-diol. Limonene-1,2-epoxide + H2O <=> Limonene-1,2-diol (R05784, EC 3.3.2.8). Catalysed by limonene-1,2-epoxide hydrolase: CFBS_2893.
- 2,5-Dichloro-carboxymethylenebut-2-en-4-olide <=> 2,5-Dichloro-4-oxohex-2-enedioate. 2,5-Dichloro-carboxymethylenebut-2-en-4-olide + H2O <=> 2,5-Dichloro-4-oxohex-2-enedioate (R06835, EC 3.1.1.45). Catalysed by carboxymethylenebutenolidase: CFBS_2175, CFBS_2922.
- 1-Hydroxymethylnaphthalene <=> 1-Naphthaldehyde. 1-Hydroxymethylnaphthalene + NAD+ <=> 1-Naphthaldehyde + NADH + H+ (R06917, EC 1.1.1.1). Catalysed by alcohol dehydrogenase: adh; S-(hydroxymethyl)glutathione dehydrogenase / alcohol dehydrogenase: adhB; alcohol dehydrogenase, propanol-preferring: adhA.
- (2-Naphthyl)methanol <=> 2-Naphthaldehyde. (2-Naphthyl)methanol + NAD+ <=> 2-Naphthaldehyde + NADH + H+ (R06927, EC 1.1.1.1). Catalysed by alcohol dehydrogenase: adh; S-(hydroxymethyl)glutathione dehydrogenase / alcohol dehydrogenase: adhB; alcohol dehydrogenase, propanol-preferring: adhA.
- 2-Phenylacetamide <=> Phenylacetic acid. 2-Phenylacetamide + H2O <=> Phenylacetic acid + Ammonia (R02540, EC 3.5.1.4). Catalysed by amidase: amiB2, amiA2, amiC, CFBS_3353, amiD.
- beta-1,2,3,4,5,6-Hexachlorocyclohexane <=> beta-2,3,4,5,6-Pentachlorocyclohexanol. beta-1,2,3,4,5,6-Hexachlorocyclohexane + H2O <=> beta-2,3,4,5,6-Pentachlorocyclohexanol + Hydrochloric acid (R07669, EC 3.8.1.5). Catalysed by haloalkane dehalogenase: CFBS_1925, CFBS_2425, dhaA.
- beta-2,3,4,5,6-Pentachlorocyclohexanol <=> beta-2,3,5,6-Tetrachloro-1,4-cyclohexanediol. beta-2,3,4,5,6-Pentachlorocyclohexanol + H2O <=> beta-2,3,5,6-Tetrachloro-1,4-cyclohexanediol + Hydrochloric acid (R07670, EC 3.8.1.5). Catalysed by haloalkane dehalogenase: CFBS_1925, CFBS_2425, dhaA.
- Thiobenzamide <=> Thiobenzamide S-oxide. Thiobenzamide + Oxygen + NADPH + H+ <=> Thiobenzamide S-oxide + NADP+ + H2O (R07836, EC 1.14.13.-). Catalysed by monooxygenase: CFBS_3251, ethA (CFBS_4087).
- Thiobenzamide S-oxide <=> Thiobenzamide S,S-dioxide. Thiobenzamide S-oxide + NADPH + H+ + Oxygen <=> Thiobenzamide S,S-dioxide + NADP+ + H2O (R07837, EC 1.14.13.-). Catalysed by monooxygenase: CFBS_3251, ethA.
- Benzamide <=> Benzoate. Benzamide + H2O <=> Benzoate + Ammonia (R05590, EC 3.5.1.4). Catalysed by amidase: amiB2, amiA2, amiC, CFBS_3353, amiD.
- 2,4-Diamino-6-nitrotoluene <=> 4-Acetamido-2-amino-6-nitrotoluene. 2,4-Diamino-6-nitrotoluene + Acetyl-CoA <=> 4-Acetamido-2-amino-6-nitrotoluene + CoA (R08036, EC 2.3.1.5). Catalysed by arylamine N-acetyltransferase: nat (CFBS_3782).
- Links (R)-(+)-Citronellal and Citronellate. (R)-(+)-Citronellal + NAD+ + H2O <=> Citronellate + NADH + H+ (R08087, EC 1.2.1.-). Catalysed by citronellol/citronellal dehydrogenase: CFBS_3412.
- Links (S)-(-)-Citronellal and Citronellate. (S)-(-)-Citronellal + NAD+ + H2O <=> Citronellate + NADH + H+ (R08096, EC 1.2.1.-). Catalysed by citronellol/citronellal dehydrogenase: CFBS_3412.
- 5-Fluoromuconolactone <=> 2-Maleylacetate. 5-Fluoromuconolactone + H2O <=> 2-Maleylacetate + Hydrofluoric acid (R08120, EC 3.1.1.45). Catalysed by carboxymethylenebutenolidase: CFBS_2175, CFBS_2922.
- 4-Fluoromuconolactone <=> 2-Maleylacetate. 4-Fluoromuconolactone + H2O <=> 2-Maleylacetate + Hydrofluoric acid (R08121, EC 3.1.1.45). Catalysed by carboxymethylenebutenolidase: CFBS_2175, CFBS_2922.
- 2,3,5-Trichlorodienelactone <=> 2,3,5-Trichloromaleylacetate. 2,3,5-Trichlorodienelactone + H2O <=> 2,3,5-Trichloromaleylacetate (R09136, EC 3.1.1.45). Catalysed by carboxymethylenebutenolidase: CFBS_2175, CFBS_2922.
- 3-Chloro-2-methyldienelactone <=> 3-Chloro-2-methylmaleylacetate. 3-Chloro-2-methyldienelactone + H2O <=> 3-Chloro-2-methylmaleylacetate (R09220, EC 3.1.1.45). Catalysed by carboxymethylenebutenolidase: CFBS_2175, CFBS_2922.
- 2-Chloro-5-methyl-cis-dienelactone <=> 2-Chloro-5-methylmaleylacetate. 2-Chloro-5-methyl-cis-dienelactone + H2O <=> 2-Chloro-5-methylmaleylacetate (R09222, EC 3.1.1.45). Catalysed by carboxymethylenebutenolidase: CFBS_2175, CFBS_2922.
- (S)-Limonene <=> (4S)-Limonene-1,2-epoxide. (S)-Limonene + NADH + H+ + Oxygen <=> (4S)-Limonene-1,2-epoxide + NAD+ + H2O (R09385, EC 1.14.13.107). Catalysed by limonene 1,2-monooxygenase: CFBS_3834.
- (4S)-Limonene-1,2-epoxide <=> (1R,2R,4S)-Limonene-1,2-diol. (4S)-Limonene-1,2-epoxide + H2O <=> (1R,2R,4S)-Limonene-1,2-diol (R09387, EC 3.3.2.8). Catalysed by limonene-1,2-epoxide hydrolase: CFBS_2893.
- (S)-Limonene <=> (4S)-Limonene-1,2-epoxide. (S)-Limonene + NADPH + Oxygen + H+ <=> (4S)-Limonene-1,2-epoxide + NADP+ + H2O (R09389, EC 1.14.13.107). Catalysed by limonene 1,2-monooxygenase: CFBS_3834.
- (R)-Limonene <=> Limonene-1,2-epoxide. (R)-Limonene + NADPH + Oxygen + H+ <=> Limonene-1,2-epoxide + NADP+ + H2O (R09393, EC 1.14.13.107). Catalysed by limonene 1,2-monooxygenase: CFBS_3834.
- Cholesterol <=> Cholest-4-en-3-one. Cholesterol + NAD+ <=> Cholest-4-en-3-one + NADH + H+ (R09920, EC 1.1.1.145, 5.3.3.1). Catalysed by 3beta-hydroxy-Delta5-steroid dehydrogenase / steroid Delta-isomerase: CFBS_1174.
- 5alpha-Androstane-3,17-dione <=> Androstenedione. 5alpha-Androstane-3,17-dione + Acceptor <=> Androstenedione + Reduced acceptor (R01834, EC 1.3.99.5). Catalysed by 3-oxo-5alpha-steroid 4-dehydrogenase: CFBS_1909.
- 5-Androstene-3,17-dione <=> Androstenedione (R09955, EC 5.3.3.1). Catalysed by steroid Delta-isomerase: CFBS_0799.
- Links beta-Citronellol and (R)-(+)-Citronellal. beta-Citronellol + NAD+ <=> (R)-(+)-Citronellal + NADH + H+ (R10125, EC 1.1.1.-). Catalysed by citronellol/citronellal dehydrogenase: CFBS_3412.
- Links (-)-Citronellol and (S)-(-)-Citronellal. (-)-Citronellol + NAD+ <=> (S)-(-)-Citronellal + NADH + H+ (R10126, EC 1.1.1.-). Catalysed by citronellol/citronellal dehydrogenase: CFBS_3412.
- 3,24-Dioxocholest-4-en-26-oyl-CoA <=> 3-Oxochol-4-en-24-oyl-CoA. 3,24-Dioxocholest-4-en-26-oyl-CoA + CoA <=> 3-Oxochol-4-en-24-oyl-CoA + Propanoyl-CoA (R13467, EC 2.3.1.16). Catalysed by acetyl-CoA acyltransferase: fadA5, fadA6, ltp1.
- 3-Oxochol-4-en-24-oyl-CoA <=> 3-Oxochol-4,22-dien-24-oyl-CoA. 3-Oxochol-4-en-24-oyl-CoA + Acceptor <=> 3-Oxochol-4,22-dien-24-oyl-CoA + Reduced acceptor (R13468, EC 1.3.99.-). Catalysed by 3-oxochol-4-en-24-oyl-CoA dehydrogenase: fadE34 (CFBS_3790).
- 3,22-Dioxochol-4-en-24-oyl-CoA <=> 3-Oxopregnene-20-carboxyl-CoA. 3,22-Dioxochol-4-en-24-oyl-CoA + CoA <=> 3-Oxopregnene-20-carboxyl-CoA + Acetyl-CoA (R13471, EC 2.3.1.16). Catalysed by acetyl-CoA acyltransferase: fadA5, fadA6, ltp1.
- 3-Oxo-4,17-pregnadiene-20-carboxyl-CoA <=> 17-Hydroxy-3-oxo-4-pregnene-20-carboxyl-CoA. 3-Oxo-4,17-pregnadiene-20-carboxyl-CoA + H2O <=> 17-Hydroxy-3-oxo-4-pregnene-20-carboxyl-CoA (R13473, EC 4.2.1.-). Catalysed by 3-oxo-4,17-pregnadiene-20-carboxyl-CoA hydratase alpha subunit: CFBS_3758; 3-oxo-4,17-pregnadiene-20-carboxyl-CoA hydratase beta subunit: CFBS_3757.
- 17-Hydroxy-3-oxo-4-pregnene-20-carboxyl-CoA <=> Androstenedione. 17-Hydroxy-3-oxo-4-pregnene-20-carboxyl-CoA <=> Androstenedione + Propanoyl-CoA (R13474, EC 4.1.3.-). Catalysed by 17-hydroxy-3-oxo-4-pregnene-20-carboxyl-CoA lyase: ltp2 (CFBS_3756).
- (2E)-3-[(3aS,4S,5R,7aS)-5-Hydroxy-7a-methyl-1-oxooctahydro-1H-inden-4-yl]prop-2-enoyl-CoA <=> 3-[(3aS,4S,5R,7aS)-5-Hydroxy-7a-methyl-1-oxooctahydro-1H-inden-4-yl]-3-hydroxypropanoyl-CoA. (2E)-3-[(3aS,4S,5R,7aS)-5-Hydroxy-7a-methyl-1-oxooctahydro-1H-inden-4-yl]prop-2-enoyl-CoA + H2O <=> 3-[(3aS,4S,5R,7aS)-5-Hydroxy-7a-methyl-1-oxooctahydro-1H-inden-4-yl]-3-hydroxypropanoyl-CoA (R13477, EC 4.2.1.-). Catalysed by enoyl-CoA hydratase: CFBS_0140.
- 3-[(3aS,4S,5R,7aS)-5-Hydroxy-7a-methyl-1-oxooctahydro-1H-inden-4-yl]-3-oxopropanoyl-CoA <=> (3aS,4S,5R,7aS)-5-Hydroxy-7a-methyl-1-oxooctahydro-1H-indene-4-carboxyl-CoA + Acetyl-CoA. 3-[(3aS,4S,5R,7aS)-5-Hydroxy-7a-methyl-1-oxooctahydro-1H-inden-4-yl]-3-oxopropanoyl-CoA + CoA <=> (3aS,4S,5R,7aS)-5-Hydroxy-7a-methyl-1-oxooctahydro-1H-indene-4-carboxyl-CoA + Acetyl-CoA (R13479, EC 2.3.1.16). Catalysed by acetyl-CoA acyltransferase: fadA5, fadA6, ltp1.
- (3aS,4S,5R,7aS)-5-Hydroxy-7a-methyl-1-oxooctahydro-1H-indene-4-carboxyl-CoA <=> (7aS)-7a-Methyl-1,5-dioxo-2,3,5,6,7,7a-hexahydro-1H-indene-4-carboxyl-CoA (R13480). Catalysed by hydroxylacyl dehydrogenase: CFBS_3775; acyl-CoA dehydrogenase: CFBS_3769.
- (3R)-2-(2-carboxyethyl)-3-methyl-6-oxocyclohex-1-ene-1-carboxyl-CoA <=> 9-Carboxy-6-methyl-3,7-dioxononanoyl-CoA. (3R)-2-(2-carboxyethyl)-3-methyl-6-oxocyclohex-1-ene-1-carboxyl-CoA + H2O <=> 9-Carboxy-6-methyl-3,7-dioxononanoyl-CoA (R13482, EC 4.1.-.-). Catalysed by COCHEA-CoA hydrolase alpha subunit: CFBS_3767; COCHEA-CoA hydrolase beta subunit: CFBS_3768.
- 9-Carboxy-6-methyl-3,7-dioxononanoyl-CoA <=> 7-Carboxy-4-methyl-5-oxoheptanoyl-CoA. 9-Carboxy-6-methyl-3,7-dioxononanoyl-CoA + CoA <=> 7-Carboxy-4-methyl-5-oxoheptanoyl-CoA + Acetyl-CoA (R13483, EC 2.3.1.16). Catalysed by acetyl-CoA acyltransferase: fadA5, fadA6, ltp1.

## Other genes on the map
- far (CFBS_0898): alpha-methylacyl-CoA racemase [K01796; EC 5.1.99.4]
- mcr (CFBS_1216): alpha-methylacyl-CoA racemase [K01796; EC 5.1.99.4]
- fadE28 (CFBS_3760): acyl-CoA dehydrogenase FadE28 [K22821; EC 1.3.99.-]
- fadE29 (CFBS_3759): acyl-CoA dehydrogenase FadE29 [K22822; EC 1.3.99.-]
- fadE33 (CFBS_3780): 5OH-HIP-CoA dehydrogenase [K28221; EC 1.3.99.-]
- CFBS_3764: 3-hydroxyl acyl-CoA dehydrogenase [K28225; EC 1.1.-.-]
- echA20 (CFBS_3766): HIEC-CoA hydrolase [K28227; EC 4.1.-.-]
- fadE31 (CFBS_3778): acyl-CoA dehydrogenase [K28230; EC 1.3.99.-]
- echA13 (CFBS_2032): enoyl-CoA hydratase [K28232; EC 4.2.1.-]

This pathway is Microbial metabolism in diverse environments - Mycobacterium tuberculosis CCDC5079.
KEGG pathway mtur01120

## Modules complete in this genome
- Pentose phosphate pathway (Pentose phosphate cycle) (M00004)
- Pentose phosphate pathway, oxidative phase, glucose-6P => ribulose-5P (M00006)
- Pentose phosphate pathway, non-oxidative phase, fructose-6P => ribose-5P (M00007)
- Assimilatory sulfate reduction, sulfate => H2S (M00176)
- Dissimilatory nitrate reduction, nitrate => ammonia (M00530)
- Phosphate acetyltransferase-acetate kinase pathway, acetyl-CoA => acetate (M00579)
- Methylcitrate cycle (M00982)
